Oxidative Phosphorylation in Spiribacter salinus M19-40
Subsystem of KBase model GCF_000319575.2, a genome-scale metabolic model of Spiribacter salinus M19-40. It holds 7 reactions and 14 genes.
The model file names no subsystems; reactions are grouped by the subsystem or pathway that their identifiers have in BiGG, VMH, KEGG or MetaCyc, so a group may be only a fragment of its pathway.

1. hydrogenase (ubiquinone-8: 2 protons) (rxn10118_c0), EC 1.18.99.1
   2 H+ [cytosol] + H2 [cytosol] + Ubiquinone-8 [cytosol] → 2 H+ [extracellular space] + Ubiquinol-8 [cytosol]
   Genes: SPISAL_RS00755

2. succinate dehyrdogenase (rxn10126_c0)
   FADH2 + Ubiquinone-8 → FAD + H+ + Ubiquinol-8  (cytosol)
   Genes: (SPISAL_RS05625 and SPISAL_RS05630) or SPISAL_RS05640 or SPISAL_RS05635

3. NAD(P) transhydrogenase (rxn10125_c0), EC 1.6.1.1
   NADH [cytosol] + NADP [cytosol] + 2 H+ [extracellular space] ⇌ NAD [cytosol] + NADPH [cytosol] + 2 H+ [cytosol]
   Genes: (SPISAL_RS01250 and SPISAL_RS01240 and SPISAL_RS01245) or SPISAL_RS05980

4. lactate oxidation (rxn08792_c0), EC 1.1.2.3
   L-Lactate + Ubiquinone-8 → Pyruvate + Ubiquinol-8  (cytosol)
   Genes: SPISAL_RS03555

5. glycerol-3-phosphate dehydrogenase (menaquinone-8) (rxn08557_c0), EC 1.1.99.5
   Glycerol-3-phosphate + Menaquinone 8 → Glycerone-phosphate + Menaquinol 8  (cytosol)
   Genes: SPISAL_RS08090

6. cytochrome oxidase bd (menaquinol-8: 2 protons) (rxn10806_c0)
   0.5 O2 [cytosol] + 2 H+ [cytosol] + Menaquinol 8 [cytosol] → H2O [cytosol] + 2 H+ [extracellular space] + Menaquinone 8 [cytosol]
   Genes: SPISAL_RS07015 or SPISAL_RS00755 or SPISAL_RS07020 or SPISAL_RS00750 or SPISAL_RS05640

7. L-Lactate dehydrogenase (menaquinone) (rxn08793_c0), EC 1.1.2.3
   L-Lactate + Menaquinone 8 → Pyruvate + Menaquinol 8  (cytosol)
   Genes: SPISAL_RS03555

Genes: SPISAL_RS00755, SPISAL_RS05625, SPISAL_RS05630, SPISAL_RS05640, SPISAL_RS05635, SPISAL_RS01250, SPISAL_RS01240, SPISAL_RS01245, SPISAL_RS05980, SPISAL_RS03555, SPISAL_RS08090, SPISAL_RS07015, SPISAL_RS07020, SPISAL_RS00750